Penicillin and cephalosporin biosynthesis in Clostridium perfringens (strain SM101 / Type A)
Subsystem of Path2Models BMID000000141369, a genome-scale metabolic model of Clostridium perfringens (strain SM101 / Type A). It holds 1 reaction and 1 gene.
The model assigns no subsystems; reactions are grouped by the KEGG pathway of their KEGG reaction, so a group may be only a fragment of its pathway. Arrows are two-way because the pipeline did not curate directions.

1. Penicillin hydrolase (MNXR60099_i), EC 3.5.2.6
   H2O + penicillin ⇌ penicilloic acid  (intracellular)
   Genes: CPR_1202